One subsystem of Lactobacillus agilis strain UMNLA2 (Tjmoutinho/Lactobacillus), a genome-scale metabolic model of Ligilactobacillus agilis: 3 reactions and 3 genes.
The model file names no subsystems; reactions are grouped by the subsystem or pathway that their identifiers have in BiGG, VMH, KEGG or MetaCyc, so a group may be only a fragment of its pathway.

1. glutamate racemase, EC 5.1.1.3
   L-Glutamate <-> D-Glutamate  (cytosol)
   Genes: 1601_._11_._peg_._447 or 1601_._11_._peg_._99

2. UDP-N-acetylmuramoyl-L-alanine:D-glutamate ligase(ADP-forming), EC 6.3.2.9
   ATP + D-Glutamate + UDP-N-acetylmuramoyl-L-alanine -> ADP + Phosphate + H+ + UDP-N-acetylmuramoyl-L-alanyl-D-glutamate  (cytosol)
   Genes: 1601_._11_._peg_._109

3. UDP-N-acetylmuramate:L-alanine ligase (ADP-forming), EC 6.3.2.8
   ATP + L-Alanine + UDP-MurNAc -> ADP + Phosphate + H+ + UDP-N-acetylmuramoyl-L-alanine  (cytosol)

Subsystem: D-Glutamine and D-glutamate metabolism